filtered-Reactions.tbl (DriesClose/Validation-PaRMMoSaHN): L-phenylalanine degradation VI (Stickland reaction)
Organism: an organism or community that the file does not name
3 reactions and 3 genes.

reaction | equation | compartment | EC | gene rule | PMID
rxn00483_c0: L-Tryptophan:2-oxoglutarate aminotransferase | 2-Oxoglutarate + L-Tryptophan <-> L-Glutamate + Indolepyruvate | cytosol | 2.6.1.1, 2.6.1.57, 2.6.1.27 | KDHFCO_00365 or KDHFCO_00920 or KDHFCO_10455 | -
rxn00493_c0: L-Phenylalanine:2-oxoglutarate aminotransferase | 2-Oxoglutarate + L-Phenylalanine <-> L-Glutamate + Phenylpyruvate | cytosol | 2.6.1.1, 2.6.1.57, 2.6.1.27 | KDHFCO_00365 or KDHFCO_00920 or KDHFCO_10455 | -
rxn01947_c0: 5-Hydroxy-L-tryptophan:2-oxoglutarate aminotransferase | 2-Oxoglutarate + 5-Hydroxy-L-tryptophan <-> L-Glutamate + 5-Hydroxyindolepyruvate | cytosol | 2.6.1.1, 2.6.1.57, 2.6.1.27 | KDHFCO_00365 or KDHFCO_00920 or KDHFCO_10455 | -